One subsystem of B_longum_NCC2705 (cumbof/muODE), a genome-scale metabolic model of an organism or community that the file does not name: 7 reactions and 1 gene.

1. pyruvate:pyruvate acetaldehydetransferase (decarboxylating), EC 2.2.1.6
   2 Pyruvate + H+ → CO2 + ALCTT  (cytosol)
   Genes: NC_004307_2_1018

2. 2-Acetolactate pyruvate-lyase (carboxylating), EC 2.2.1.6
   ALCTT + TPP ⇌ Pyruvate + 2-Hydroxyethyl-ThPP  (cytosol)
   Genes: NC_004307_2_1018

3. pyruvate:thiamin diphosphate acetaldehydetransferase (decarboxylating), EC 2.2.1.6
   Pyruvate + H+ + TPP → CO2 + 2-Hydroxyethyl-ThPP  (cytosol)
   Genes: NC_004307_2_1018

4. (S)-2-Aceto-2-hydroxybutanoate pyruvate-lyase (carboxylating), EC 2.2.1.6
   2-Hydroxyethyl-ThPP + 2-Oxobutyrate ⇌ TPP + 2-Aceto-2-hydroxybutanoate  (cytosol)
   Genes: NC_004307_2_1018

5. (S)-2-Acetolactate pyruvate-lyase (carboxylating), EC 2.2.1.6
   TPP + (2S)-2-hydroxy-2-methyl-3-oxobutanoate ⇌ Pyruvate + 2-Hydroxyethyl-ThPP  (cytosol)
   Genes: NC_004307_2_1018

6. pyruvate:2-oxobutanoate acetaldehydetransferase (decarboxylating), EC 2.2.1.6
   Pyruvate + H+ + 2-Oxobutyrate → CO2 + 2-Aceto-2-hydroxybutanoate  (cytosol)
   Genes: NC_004307_2_1018

7. pyruvate:pyruvate acetaldehydetransferase (decarboxylating), EC 2.2.1.6
   2 Pyruvate + H+ → CO2 + (2S)-2-hydroxy-2-methyl-3-oxobutanoate  (cytosol)
   Genes: NC_004307_2_1018

Subsystem: pyruvate fermentation to (R)-acetoin II